One subsystem of AGORA2 Escherichia coli ETEC H10407, a genome-scale metabolic model of Escherichia coli ETEC H10407, version 2.01: 4 reactions and 3 genes.

reaction | equation | compartment | EC | gene rule | PMID
Dimethylallyltranstransferase | Dimethylallyl diphosphate + Isopentenyl diphosphate -> Geranyl diphosphate + Diphosphate | cytosol | 2.5.1.1 | unknown gene and ETEC_RS18765 and unknown gene and ETEC_RS02545 | -
Geranyltranstransferase | Geranyl diphosphate + Isopentenyl diphosphate -> Farnesyl diphosphate + Diphosphate | cytosol | 2.5.1.10 | (ETEC_RS02545 and unknown gene and ETEC_RS18765 and unknown gene) or ETEC_RS02545 | -
Farnesyltranstransferase | Farnesyl diphosphate + Isopentenyl diphosphate -> 2-trans,6-trans,10-trans-geranylgeranyl diphosphate(3-) + Diphosphate | cytosol | 2.5.1.29 | ETEC_RS18765 | -
Farnesyltranstransferase (Trans, Trans, Cis-Geranylgeranyl Diphosphate-Generating) | Farnesyl diphosphate + Isopentenyl diphosphate -> Diphosphate + trans,trans,cis-Geranylgeranyl diphosphate | cytosol | 2.5.1.- | ETEC_RS00890 | -

Subsystem: Cholesterol metabolism